SRR9220065.asm1 (Gibbons-Lab/2021_microbiome_course_data): Pyrimidine metabolism
Organism: an organism or community that the file does not name
9 reactions and 8 genes.
The model file names no subsystems; reactions are grouped by the subsystem or pathway that their identifiers have in BiGG, VMH, KEGG or MetaCyc, so a group may be only a fragment of its pathway.

1. DCTP deaminase, EC 3.5.4.13
   CTP + H2O + H+ -> Ammonium + UTP  (cytosol)
   Genes: k141_733_345

2. Nucleoside-triphosphatase (UTP), EC 3.1.3.2, 3.6.1.15, 3.6.1.39, 3.6.1.5
   H2O + UTP -> H+ + Phosphate + UDP  (cytosol)
   Genes: k141_74_1

3. RNTR4_2
   Reduced FMN + UTP -> DUTP + FMN C17H19N4O9P + H2O  (cytosol)
   Genes: k141_797_46

4. Dihydropyrimidinase, EC 3.5.2.2
   5,6-dihydrouracil + H2O -> N-Carbamoyl-beta-alanine + H+  (cytosol)
   Genes: k141_493_76

5. Pyrimidine-nucleoside phosphorylase (cytosine), EC 2.4.2.2
   Cytosine + Alpha-D-Ribose 1-phosphate <-> Cytidine + Phosphate  (cytosol)
   Genes: k141_338_206

6. ITP:cytidine 5'-phosphotransferase, EC 2.7.1.48
   Cytidine + ITP -> CMP + H+ + IDP  (cytosol)
   Genes: k141_733_346

7. Pyruvate kinase(5), EC 2.7.1.40
   H+ + IDP + Phosphoenolpyruvate -> ITP + Pyruvate  (cytosol)
   Genes: k141_598_32 or k141_733_152

8. Uridine kinase (ITP:Uridine), EC 2.7.1.48
   ITP + Uridine -> H+ + IDP + UMP  (cytosol)
   Genes: k141_733_346

9. RNTR3_2
   CTP + Reduced FMN -> DCTP + FMN C17H19N4O9P + H2O  (cytosol)
   Genes: k141_797_46